Automatically generated model for Zebrafish-Liver-dko - Zebrafish-Liver-dko (SimonLammmm/ad-pd-retinoid): Folate biosynthesis
Organism: an organism or community that the file does not name
3 reactions.
The model file names no subsystems; reactions are grouped by the subsystem or pathway that their identifiers have in BiGG, VMH, KEGG or MetaCyc, so a group may be only a fragment of its pathway.

- ATP + L-Glutamate -> ADP + Phosphate in the cytoplasm. Tetrahydrofolyl-[Glu](n):L-glutamate gamma-ligase (ADP-forming) [cytosol] (EC 6.3.2.17), no gene assigned.
- 2 NADH + 2 H+ + Folate -> 2 NAD+ + 5,6,7,8-Tetrahydrofolate in the cytoplasm. 5,6,7,8-tetrahydrofolate:NAD+ oxidoreductase [cytosol] (EC 1.5.1.3), no gene assigned.
- 2 NADP+ + 5,6,7,8-Tetrahydrofolate -> 2 NADPH + 2 H+ + Folate in the cytoplasm. 5,6,7,8-tetrahydrofolate:NADP+ oxidoreductase [cytosol] (EC 1.5.1.3), no gene assigned.